One subsystem of AGORA2 Lactobacillus reuteri I49, a genome-scale metabolic model of Lactobacillus reuteri I49, version 2.01: 15 reactions and 1 gene.
Reactions are grouped by the subsystem they have in other AGORA2 strains.

1. Cobinamide adenyltransferase, EC 2.5.1.17
   ATP + Cobinamide + H+ ⇌ Adenosyl cobinamide + triphosphate(5-)  (cytoplasm)
   MetaNetX MNXR81868

2. Adenosyl cobinamide kinase, EC 2.7.1.156
   Adenosyl cobinamide + ATP → Adenosyl cobinamide phosphate + ADP + H+  (cytoplasm)
   MetaNetX MNXR81559

3. Adenosyl cobinamide phosphate guanyltransferase, EC 2.7.1.156
   Adenosyl cobinamide phosphate + GTP + H+ → Adenosine-GDP-cobinamide + Diphosphate  (cytoplasm)
   MetaNetX MNXR356

4. Adenosylcobalamin 5-phosphate synthase, EC 3.1.3.73
   Adenosine-GDP-cobinamide + N1-(alpha-D-ribosyl)-5,6-dimethylbenzimidazole → Adenosylcobalamin + GMP + H+  (cytoplasm)
   MetaNetX MNXR81563

5. cob(I)alamin adenosyltransferase, EC 2.5.1.17
   ATP + Cob(I)alamin + H+ ⇌ Adenosylcobalamin + triphosphate(5-)  (cytoplasm)
   MetaNetX MNXR81874

6. precorrin-4 C11-methyltransferase, EC 2.1.1.133
   S-Adenosyl-L-methionine + cobalt-precorrin 4 → S-Adenosyl-L-homocysteine + cobalt-precorrin 5 + H+  (cytoplasm)
   MetaNetX MNXR68568

7. precorrin-5 C1-methyltransferase, EC 2.1.1.-
   S-Adenosyl-L-methionine + cobalt-precorrin 5 + H2O → Acetaldehyde + S-Adenosyl-L-homocysteine + cobalt-precorrin 6 + H+  (cytoplasm)
   MetaNetX MNXR68569

8. Oxygen Independent coproporphyrinogen-III oxidase, EC 1.3.99.22
   2 S-Adenosyl-L-methionine + Coproporphyrinogen III → 2 CO2 + 2 5-Deoxyadenosine + 2 L-methionine + Protoporphyrinogen IX  (cytoplasm)
   MetaNetX MNXR1273

9. protoporphyrinogen oxidase (anaerobic), EC 1.3.3.4
   3 Fumarate + Protoporphyrinogen IX → Protoporphyrin + 3 Succinate  (cytoplasm)
   MetaNetX MNXR69778

10. cob(II)yrinic acid a,c-diamide reductase, EC 1.16.8.1
   2 Cob(II)yrinate a,c diamide + NADH → 2 Cob(I)yrinate a,c diamide + H+ + NAD+  (cytoplasm)
   MetaNetX MNXR71302

11. L threonine kinase, EC 2.7.1.177
   ATP + L-threonine → ADP + H+ + L-Threonine O-3-phosphate  (cytoplasm)
   MetaNetX MNXR27465

12. alpha-ribazole 5-phosphate phosphatase, EC 3.1.3.-
   N1-(5-Phospho-alpha-D-ribosyl)-5,6-dimethylbenzimidazole + H2O → phosphate + N1-(alpha-D-ribosyl)-5,6-dimethylbenzimidazole  (cytoplasm)
   Genes: Lactobacillus_reuteri_I49__.RAST.CDS.1354
   MetaNetX MNXR4671

13. uroporphyrinogen methyltransferase, EC 2.1.1.107
   2 S-Adenosyl-L-methionine + Uroporphyrinogen III → 2 S-Adenosyl-L-homocysteine + dihydrosirohydrochlorin + H+  (cytoplasm)
   MetaNetX MNXR5286

14. sirohydrochlorin dehydrogenase (NAD), EC 1.3.1.76, 2.1.1.107
   dihydrosirohydrochlorin + NAD+ → H+ + NADH + sirohydrochlorin  (cytoplasm)
   MetaNetX MNXR69898

15. sirohydrochlorin ferrochelatase, EC 2.1.1.107, 1.3.1.76, 4.99.1.4
   Fe2+ + sirohydrochlorin → 3 H+ + Siroheme  (cytoplasm)
   MetaNetX MNXR69900

Subsystem: Vitamin B12 metabolism